Tryptophan metabolism in Homo sapiens
Subsystem of blankName (QuantitativeBiology/ai-hackathon-humangem), a genome-scale metabolic model of Homo sapiens. It holds 17 reactions and 21 genes.

reaction | equation | compartment | EC | gene rule | PMID
MAR03164: (S)-3-hydroxybutanoyl-CoA hydro-lyase | crotonyl-CoA + H2O -> (S)-3-hydroxybutyryl-CoA | mitochondria | 4.2.1.17 | ECHS1 | 1735445, 8012501, 8188243, 13295248
MAR03166: (S)-3-Hydroxybutanoyl-CoA:NAD+ oxidoreductase | (S)-3-hydroxybutyryl-CoA + NAD+ -> acetoacetyl-CoA + H+ + NADH | mitochondria | 1.1.1.35, 1.1.1.211 | HSD17B10 and HADHA and HADH | 10231530, 10329704, 1651711, 1735445, 6773478, 7150615, 8188243, 8687463, 9553139, 8687463, 10231530
MAR03885: acetyl-CoA:acetyl-CoA C-acetyltransferase | acetoacetyl-CoA + CoA <-> 2 acetyl-CoA | mitochondria | 2.3.1.9 | ACAT1 | 10064897, 10806397, 1121274, 11330060, 15733928, 1679347, 16927236, 17236799, 1735445, 1979337, 3194209, 6131897, 6378901, 7911016, 8241273, 3709573
MAR04250 | 2-amino-3-carboxymuconate semialdehyde -> H+ + H2O + quinolinate | cytosol | - | - | -
MAR08091 | 3-hydroxy-L-kynurenine + H+ -> 3-hydroxykynurenamine + CO2 | cytosol | 4.1.1.28 | DDC | -
MAR08092: 3-Hydroxykynurenamine:oxygen oxidoreductase(deaminating)(flavin-containing) | 3-hydroxykynurenamine + O2 -> 4,8-dihydroxyquinoline + H+ + H2O2 + NH3 | cytosol | 1.4.3.4 | MAOB or MAOA | -
MAR08563: Indole-3-acetaldehyde:NAD+ oxidoreductase | H2O + indole-3-acetaldehyde + NAD+ -> 2 H+ + indoleacetate + NADH | mitochondria | 1.2.1.4, 1.2.1.5 | ALDH2 or ALDH1B1 or ALDH7A1 | -
MAR08566 | H+ + melatonin + NADPH + O2 -> 6-hydroxymelatonin + H2O + NADP+ | cytosol | 1.14.14.1 | CYP1B1 or CYP1A1 or CYP1A2 or CYP2C19 | -
MAR03119 | H2O + melatonin <-> 6-hydroxymelatonin + 2 H+ | cytosol | 3.4.21.59 | - | 12044950
MAR02765: Kynurenine-Oxoglutarate Transaminase | AKG + kynurenine -> glutamate + H2O + 4-hydroxy-2-quinolinecarboxylic acid | mitochondria | 2.6.1.7 | AADAT or KYAT3 | 10756023
MAR03048: Kynurenine-Oxoglutarate Transaminase | AKG + 3-hydroxy-L-kynurenine <-> glutamate + H2O + xanthurenate | mitochondria | 2.6.1.7 | AADAT | 10559215, 8908429
MAR02858: Alcohol Dehydrogenase | NADP+ + 5-hydroxytryptophol <-> H+ + NADPH + 5-hydroxyindoleacetaldehyde | mitochondria | 1.1.1.1 | ADHFE1 | 10336614
MAR00051: 5-Hydroxyindoleacetaldehyde:NAD+ Oxidoreductase, Mitochondrial | H2O + NAD+ + 5-hydroxyindoleacetaldehyde -> 2 H+ + NADH + 5-hydroxyindoleacetate | mitochondria | 1.5.1.12 | ALDH2 or ALDH1B1 | 11306106
MAR03120 | 4 H+ + 3 melatonin + 4 O2- -> 3 formyl-N-acetyl-5-methoxykynurenamine + 2 H2O | cytosol | 2.5.1.18 | - | 12044950
MAR03124: Glutathione Transferase | GSH + 3-hydroxykynurenine-O-beta-D-glucoside <-> H2O + glutathionyl-3-hydroxykynurenine glucoside | mitochondria | 2.5.1.18 | MGST1 or GSTZ1 or GSTK1 | 10409626
MAR03168 | H2O + melatonin <-> H+ + melatonin radical | cytosol | 3.4.15.1 | - | 12044950
MAR03255 | melatonin radical -> cyclic-3-hydroxymelatonin + H+ | cytosol | - | - | 12044950